A KEGG organism pathway
Organism: Croceicoccus marinus (Prokaryotes > Bacteria > Alphaproteobacteria > Croceicoccus)
Genes are placed on KEGG's reference pathway by orthology. The organism may not use every step.

## Reaction sequence 1
1. alpha-D-Glucose => alpha-D-Glucose 6-phosphate. ATP + alpha-D-Glucose <=> ADP + alpha-D-Glucose 6-phosphate (R01786, EC 2.7.1.2). Catalysed by glucokinase: A9D14_07565.
2. alpha-D-Glucose 6-phosphate <=> D-Fructose 6-phosphate (R13199, EC 5.3.1.9). Catalysed by glucose-6-phosphate isomerase: A9D14_02355.
3. D-Fructose 6-phosphate => D-Fructose 1,6-bisphosphate. ATP + D-Fructose 6-phosphate <=> ADP + D-Fructose 1,6-bisphosphate (R00756, EC 2.7.1.11). Catalysed by 6-phosphofructokinase 2: A9D14_19205.
4. D-Fructose 1,6-bisphosphate <=> Glycerone phosphate + D-Glyceraldehyde 3-phosphate (R01068, EC 4.1.2.13). Catalysed by fructose-bisphosphate aldolase, class I: A9D14_05130, A9D14_17760.
5. Glycerone phosphate <=> D-Glyceraldehyde 3-phosphate. D-Glyceraldehyde 3-phosphate <=> Glycerone phosphate (R01015, EC 5.3.1.1). Catalysed by triosephosphate isomerase (TIM): A9D14_05455.
6. D-Glyceraldehyde 3-phosphate <=> 3-Phospho-D-glyceroyl phosphate. D-Glyceraldehyde 3-phosphate + Orthophosphate + NAD+ <=> 3-Phospho-D-glyceroyl phosphate + NADH + H+ (R01061, EC 1.2.1.12, 1.2.1.59). Catalysed by glyceraldehyde 3-phosphate dehydrogenase (phosphorylating): A9D14_05115; glyceraldehyde-3-phosphate dehydrogenase (NAD(P)+) (phosphorylating): A9D14_19235. Alternatively: D-Glyceraldehyde 3-phosphate + Orthophosphate + NADP+ <=> 3-Phospho-D-glyceroyl phosphate + NADPH + H+ (R01063, EC 1.2.1.59). Catalysed by glyceraldehyde-3-phosphate dehydrogenase (NAD(P)+) (phosphorylating): A9D14_19235.
7. 3-Phospho-D-glyceroyl phosphate <=> 3-Phospho-D-glycerate. ATP + 3-Phospho-D-glycerate <=> ADP + 3-Phospho-D-glyceroyl phosphate (R01512, EC 2.7.2.3). Catalysed by phosphoglycerate kinase: A9D14_05125, A9D14_19165.
8. 3-Phospho-D-glycerate <=> 2-Phospho-D-glycerate. 2-Phospho-D-glycerate <=> 3-Phospho-D-glycerate (R01518, EC 5.4.2.11). Catalysed by 2,3-bisphosphoglycerate-dependent phosphoglycerate mutase: gpmA (A9D14_13970).
9. 2-Phospho-D-glycerate <=> Phosphoenolpyruvate. 2-Phospho-D-glycerate <=> Phosphoenolpyruvate + H2O (R00658, EC 4.2.1.11). Catalysed by enolase 1/2/3: A9D14_06235, A9D14_19255.
10. Phosphoenolpyruvate => Pyruvate. ATP + Pyruvate <=> ADP + Phosphoenolpyruvate (R00200, EC 2.7.1.40). Catalysed by pyruvate kinase: A9D14_00165.

## Reaction sequence 2
1. Acetyl-CoA + Oxaloacetate <=> Citrate. Citrate + CoA <=> Acetyl-CoA + H2O + Oxaloacetate (R00351, EC 2.3.3.1). Catalysed by citrate synthase: A9D14_05400.
2. Citrate => Isocitrate. Citrate <=> cis-Aconitate + H2O (R01325, EC 4.2.1.3). Catalysed by aconitate hydratase: A9D14_00070. Then: Isocitrate <=> cis-Aconitate + H2O (R01900, EC 4.2.1.3). Catalysed by aconitate hydratase: A9D14_00070. Alternatively: Citrate <=> Isocitrate (R01324, EC 4.2.1.3). Catalysed by aconitate hydratase: A9D14_00070.
3. Isocitrate => 2-Oxoglutarate. Isocitrate + NADP+ <=> Oxalosuccinate + NADPH + H+ (R01899, EC 1.1.1.42). Catalysed by isocitrate dehydrogenase: A9D14_04400. Then: Oxalosuccinate <=> 2-Oxoglutarate + CO2 (R00268, EC 1.1.1.42). Catalysed by isocitrate dehydrogenase: A9D14_04400. Alternatively: Isocitrate + NADP+ <=> 2-Oxoglutarate + CO2 + NADPH + H+ (R00267, EC 1.1.1.42). Catalysed by isocitrate dehydrogenase: A9D14_04400.
4. 2-Oxoglutarate + Enzyme N6-(lipoyl)lysine => [Dihydrolipoyllysine-residue succinyltransferase] S-succinyldihydrolipoyllysine. 2-Oxoglutarate + Thiamin diphosphate <=> 3-Carboxy-1-hydroxypropyl-ThPP + CO2 (R00621, EC 1.2.4.2). Catalysed by 2-oxoglutarate dehydrogenase E1 component: A9D14_04220. Then: 3-Carboxy-1-hydroxypropyl-ThPP + Enzyme N6-(lipoyl)lysine <=> [Dihydrolipoyllysine-residue succinyltransferase] S-succinyldihydrolipoyllysine + Thiamin diphosphate (R03316, EC 1.2.4.2). Catalysed by 2-oxoglutarate dehydrogenase E1 component: A9D14_04220. Alternatively: 2-Oxoglutarate + Enzyme N6-(lipoyl)lysine <=> [Dihydrolipoyllysine-residue succinyltransferase] S-succinyldihydrolipoyllysine + CO2 (R01700, EC 1.2.4.2). Catalysed by 2-oxoglutarate dehydrogenase E1 component: A9D14_04220.
5. [Dihydrolipoyllysine-residue succinyltransferase] S-succinyldihydrolipoyllysine => Succinyl-CoA + Enzyme N6-(dihydrolipoyl)lysine. Succinyl-CoA + Enzyme N6-(dihydrolipoyl)lysine <=> CoA + [Dihydrolipoyllysine-residue succinyltransferase] S-succinyldihydrolipoyllysine (R02570, EC 2.3.1.61). Catalysed by 2-oxoglutarate dehydrogenase E2 component (dihydrolipoamide succinyltransferase): A9D14_04215.
6. Enzyme N6-(dihydrolipoyl)lysine => Enzyme N6-(lipoyl)lysine. Enzyme N6-(dihydrolipoyl)lysine + NAD+ <=> Enzyme N6-(lipoyl)lysine + NADH + H+ (R07618, EC 1.8.1.4). Catalysed by dihydrolipoyl dehydrogenase: A9D14_04210, A9D14_07630.
- Alternative to steps 4-5: 2-Oxoglutarate <=> Succinyl-CoA. 2 Reduced ferredoxin + Succinyl-CoA + CO2 + 2 H+ <=> 2 Oxidized ferredoxin + 2-Oxoglutarate + CoA (R01197, EC 1.2.7.11, 1.2.7.3). Catalysed by 2-oxoglutarate/2-oxoacid ferredoxin oxidoreductase subunit alpha: A9D14_02105; 2-oxoglutarate/2-oxoacid ferredoxin oxidoreductase subunit beta: A9D14_02110.
7. Succinyl-CoA <=> Succinate. ATP + Succinate + CoA <=> ADP + Orthophosphate + Succinyl-CoA (R00405, EC 6.2.1.5). Catalysed by succinyl-CoA synthetase alpha subunit: A9D14_04225; succinyl-CoA synthetase beta subunit: A9D14_13915.
8. Succinate <=> Fumarate. Quinone + Succinate <=> Hydroquinone + Fumarate (R02164, EC 1.3.5.1). Catalysed by succinate dehydrogenase flavoprotein subunit: A9D14_12750; succinate dehydrogenase iron-sulfur subunit: A9D14_05185; succinate dehydrogenase cytochrome b subunit: A9D14_12740; succinate dehydrogenase membrane anchor subunit: A9D14_12745.
9. Fumarate <=> (S)-Malate. (S)-Malate <=> Fumarate + H2O (R01082, EC 4.2.1.2). Catalysed by fumarate hydratase, class I: A9D14_13415; fumarate hydratase, class II: A9D14_07045.
10. (S)-Malate <=> Oxaloacetate. (S)-Malate + NAD+ <=> Oxaloacetate + NADH + H+ (R00342, EC 1.1.1.37). Catalysed by malate dehydrogenase: A9D14_04230.

## Reaction sequence 3
1. D-Fructose 6-phosphate + D-Glyceraldehyde 3-phosphate <=> D-Erythrose 4-phosphate + D-Xylulose 5-phosphate (R01067, EC 2.2.1.1). Catalysed by transketolase: A9D14_05110.
2. D-Erythrose 4-phosphate + D-Fructose 6-phosphate <=> Sedoheptulose 7-phosphate + D-Glyceraldehyde 3-phosphate. Sedoheptulose 7-phosphate + D-Glyceraldehyde 3-phosphate <=> D-Erythrose 4-phosphate + D-Fructose 6-phosphate (R08575, EC 2.2.1.2). Catalysed by transaldolase: A9D14_09460.
3. Sedoheptulose 7-phosphate + D-Glyceraldehyde 3-phosphate <=> D-Ribose 5-phosphate + D-Xylulose 5-phosphate (R01641, EC 2.2.1.1). Catalysed by transketolase: A9D14_05110.
4. D-Xylulose 5-phosphate <=> D-Ribulose 5-phosphate. D-Ribulose 5-phosphate <=> D-Xylulose 5-phosphate (R01529, EC 5.1.3.1). Catalysed by ribulose-phosphate 3-epimerase: A9D14_12895.
5. D-Ribulose 5-phosphate <=> D-Ribose 5-phosphate. D-Ribose 5-phosphate <=> D-Ribulose 5-phosphate (R01056, EC 5.3.1.6). Catalysed by ribose 5-phosphate isomerase B: A9D14_06175.

## Reaction sequence 4
1. Acetyl-CoA + Oxaloacetate <=> Citrate. Reaction R00351 (A9D14_05400), as in step 1 of reaction sequence 2.
2. Citrate => cis-Aconitate. Reaction R01325 (A9D14_00070), as in step 2 of reaction sequence 2.
3. cis-Aconitate => Isocitrate. Reaction R01900 (A9D14_00070), as in step 2 of reaction sequence 2.
4. Isocitrate => Glyoxylate. Isocitrate <=> Succinate + Glyoxylate (R00479, EC 4.1.3.1). Catalysed by isocitrate/methylisocitrate lyase: A9D14_03170.
5. Acetyl-CoA + Glyoxylate <=> (S)-Malate. (S)-Malate + CoA <=> Acetyl-CoA + H2O + Glyoxylate (R00472, EC 2.3.3.9). Catalysed by malate synthase: A9D14_03165.
6. (S)-Malate <=> Oxaloacetate. Reaction R00342 (A9D14_04230), as in step 10 of reaction sequence 2.

## Reaction sequence 5
1. beta-D-Glucose 6-phosphate => D-Glucono-1,5-lactone 6-phosphate. beta-D-Glucose 6-phosphate + NADP+ <=> D-Glucono-1,5-lactone 6-phosphate + NADPH + H+ (R02736, EC 1.1.1.363, 1.1.1.49). Catalysed by glucose-6-phosphate 1-dehydrogenase: A9D14_02810.
2. D-Glucono-1,5-lactone 6-phosphate => 6-Phospho-D-gluconate. D-Glucono-1,5-lactone 6-phosphate + H2O <=> 6-Phospho-D-gluconate (R02035, EC 3.1.1.31). Catalysed by 6-phosphogluconolactonase: A9D14_03580.
3. 6-Phospho-D-gluconate => 2-Dehydro-3-deoxy-6-phospho-D-gluconate. 6-Phospho-D-gluconate <=> 2-Dehydro-3-deoxy-6-phospho-D-gluconate + H2O (R02036, EC 4.2.1.12). Catalysed by phosphogluconate dehydratase: A9D14_02805.
4. 2-Dehydro-3-deoxy-6-phospho-D-gluconate <=> D-Glyceraldehyde 3-phosphate + Pyruvate (R05605, EC 4.1.2.14). Catalysed by 2-dehydro-3-deoxyphosphogluconate aldolase / (4S)-4-hydroxy-2-oxoglutarate aldolase: A9D14_02800.

## Reaction sequence 6
1. Glycine + Lipoylprotein <=> [Protein]-S8-aminomethyldihydrolipoyllysine + CO2 (R03425, EC 1.4.4.2). Catalysed by glycine cleavage system P protein (glycine dehydrogenase) subunit 1: A9D14_09605; glycine cleavage system P protein (glycine dehydrogenase) subunit 2: A9D14_09600.
2. [Protein]-S8-aminomethyldihydrolipoyllysine + Tetrahydrofolate <=> Dihydrolipoylprotein + 5,10-Methylenetetrahydrofolate + Ammonia (R04125, EC 2.1.2.10). Catalysed by glycine cleavage system T protein (aminomethyltransferase): A9D14_09615.
3. Dihydrolipoylprotein => Lipoylprotein. Dihydrolipoylprotein + NAD+ <=> Lipoylprotein + NADH + H+ (R03815, EC 1.8.1.4). Catalysed by dihydrolipoyl dehydrogenase: A9D14_04210, A9D14_07630.
4. From the substrate of step 2: Glycine + Tetrahydrofolate => Ammonia + 5,10-Methylenetetrahydrofolate. Glycine + Tetrahydrofolate + NAD+ <=> 5,10-Methylenetetrahydrofolate + Ammonia + CO2 + NADH + H+ (R01221, EC 1.4.1.27). Catalysed by glycine cleavage system P protein (glycine dehydrogenase) subunit 1: A9D14_09605; glycine cleavage system P protein (glycine dehydrogenase) subunit 2: A9D14_09600; dihydrolipoyl dehydrogenase: A9D14_04210, A9D14_07630; glycine cleavage system T protein (aminomethyltransferase): A9D14_09615; glycine cleavage system H protein: A9D14_09610.

## Reaction sequence 7
1. 3-Phospho-D-glycerate => 3-Phosphonooxypyruvate. 3-Phospho-D-glycerate + NAD+ <=> 3-Phosphonooxypyruvate + NADH + H+ (R01513, EC 1.1.1.95). Catalysed by D-3-phosphoglycerate dehydrogenase / 2-oxoglutarate reductase: A9D14_07380.
2. 3-Phosphonooxypyruvate => O-Phospho-L-serine. O-Phospho-L-serine + 2-Oxoglutarate <=> 3-Phosphonooxypyruvate + L-Glutamate (R04173, EC 2.6.1.52). Catalysed by phosphoserine aminotransferase: A9D14_07385.
3. O-Phospho-L-serine => L-Serine. O-Phospho-L-serine + H2O <=> L-Serine + Orthophosphate (R00582, EC 3.1.3.3). Catalysed by phosphoserine phosphatase: A9D14_06080.

## Reaction sequence 8
1. (S)-Malate <=> Pyruvate + CO2. (S)-Malate + NADP+ <=> Pyruvate + CO2 + NADPH + H+ (R00216, EC 1.1.1.40). Catalysed by malate dehydrogenase (oxaloacetate-decarboxylating)(NADP+): A9D14_12560.
2. Pyruvate => Phosphoenolpyruvate. ATP + Pyruvate + Orthophosphate <=> AMP + Phosphoenolpyruvate + Diphosphate (R00206, EC 2.7.9.1). Catalysed by pyruvate, orthophosphate dikinase: A9D14_06410.

## Reaction sequence 9 (genes listed for only part of it)
1. CO2 + D-Ribulose 1,5-bisphosphate => 3-Phospho-D-glycerate. Reaction R00024. No gene is listed for this step.
2. 3-Phospho-D-glycerate <=> 3-Phospho-D-glyceroyl phosphate. Reaction R01512 (A9D14_05125, A9D14_19165), as in step 7 of reaction sequence 1.
3. 3-Phospho-D-glyceroyl phosphate <=> D-Glyceraldehyde 3-phosphate. Reaction R01061 (A9D14_05115, A9D14_19235), as in step 6 of reaction sequence 1. Alternatively: Reaction R01063 (A9D14_19235), as in step 6 of reaction sequence 1.
4. D-Glyceraldehyde 3-phosphate <=> Glycerone phosphate. Reaction R01015 (A9D14_05455), as in step 5 of reaction sequence 1.
5. D-Glyceraldehyde 3-phosphate + Glycerone phosphate <=> D-Fructose 1,6-bisphosphate. Reaction R01068 (A9D14_05130, A9D14_17760), as in step 4 of reaction sequence 1.
6. D-Fructose 1,6-bisphosphate => D-Fructose 6-phosphate. D-Fructose 1,6-bisphosphate + H2O <=> D-Fructose 6-phosphate + Orthophosphate (R00762, EC 3.1.3.11). Catalysed by fructose-1,6-bisphosphatase II / sedoheptulose-1,7-bisphosphatase: A9D14_00340.
7. D-Fructose 6-phosphate + D-Glyceraldehyde 3-phosphate <=> D-Erythrose 4-phosphate + D-Xylulose 5-phosphate. Reaction R01067 (A9D14_05110), as in step 1 of reaction sequence 3.
8. D-Erythrose 4-phosphate + Glycerone phosphate => Sedoheptulose 1,7-bisphosphate. Sedoheptulose 1,7-bisphosphate <=> Glycerone phosphate + D-Erythrose 4-phosphate (R01829, EC 4.1.2.13). Catalysed by fructose-bisphosphate aldolase, class I: A9D14_05130, A9D14_17760.
9. From the product of step 7: D-Erythrose 4-phosphate + D-Fructose 6-phosphate <=> Sedoheptulose 7-phosphate + D-Glyceraldehyde 3-phosphate. Reaction R08575 (A9D14_09460), as in step 2 of reaction sequence 3.
10. From the product of step 8: Sedoheptulose 1,7-bisphosphate => Sedoheptulose 7-phosphate. Sedoheptulose 1,7-bisphosphate + H2O <=> Sedoheptulose 7-phosphate + Orthophosphate (R01845, EC 3.1.3.11, 3.1.3.37). Catalysed by fructose-1,6-bisphosphatase II / sedoheptulose-1,7-bisphosphatase: A9D14_00340.
11. Sedoheptulose 7-phosphate + D-Glyceraldehyde 3-phosphate <=> D-Ribose 5-phosphate + D-Xylulose 5-phosphate. Reaction R01641 (A9D14_05110), as in step 3 of reaction sequence 3.
12. D-Ribose 5-phosphate <=> D-Ribulose 5-phosphate. Reaction R01056 (A9D14_06175), as in step 5 of reaction sequence 3.
13. From the product of step 11: D-Xylulose 5-phosphate <=> D-Ribulose 5-phosphate. Reaction R01529 (A9D14_12895), as in step 4 of reaction sequence 3.
14. D-Ribulose 5-phosphate => D-Ribulose 1,5-bisphosphate. Reaction R01523. No gene is listed for this step.

## Reaction sequence 10 (genes listed for only part of it)
1. Acetyl-CoA <=> Pyruvate. 2 Reduced ferredoxin + Acetyl-CoA + CO2 + 2 H+ <=> 2 Oxidized ferredoxin + Pyruvate + CoA (R01196, EC 1.2.7.11). Catalysed by 2-oxoglutarate/2-oxoacid ferredoxin oxidoreductase subunit alpha: A9D14_02105; 2-oxoglutarate/2-oxoacid ferredoxin oxidoreductase subunit beta: A9D14_02110.
2. Pyruvate => Phosphoenolpyruvate. ATP + Pyruvate + H2O <=> AMP + Phosphoenolpyruvate + Orthophosphate (R00199, EC 2.7.9.2). Catalysed by pyruvate, water dikinase: A9D14_19250. Alternatively: Reaction R00206 (A9D14_06410), as in step 2 of reaction sequence 8.
3. Phosphoenolpyruvate => Oxaloacetate. Orthophosphate + Oxaloacetate <=> H2O + Phosphoenolpyruvate + CO2 (R00345, EC 4.1.1.31). Catalysed by phosphoenolpyruvate carboxylase: A9D14_02795.
4. Oxaloacetate <=> (S)-Malate. Reaction R00342 (A9D14_04230), as in step 10 of reaction sequence 2.
5. (S)-Malate <=> Fumarate. Reaction R01082 (A9D14_13415, A9D14_07045), as in step 9 of reaction sequence 2.
6. Fumarate <=> Succinate. Reaction R02164 (A9D14_12750, A9D14_05185, A9D14_12740, A9D14_12745), as in step 8 of reaction sequence 2.
7. Succinate <=> Succinyl-CoA. Reaction R00405 (A9D14_04225, A9D14_13915), as in step 7 of reaction sequence 2.
8. Succinyl-CoA <=> 2-Oxoglutarate. Reaction R01197 (A9D14_02105, A9D14_02110), as in the alternative to steps 4-5 of reaction sequence 2.
9. 2-Oxoglutarate <=> Isocitrate. Reaction R00267 (A9D14_04400), as in step 3 of reaction sequence 2.
10. Isocitrate => cis-Aconitate. Reaction R01900 (A9D14_00070), as in step 2 of reaction sequence 2.
11. cis-Aconitate => Citrate. Reaction R01325 (A9D14_00070), as in step 2 of reaction sequence 2.
12. Citrate => (3S)-Citryl-CoA. Reaction R01322. No gene is listed for this step.
13. (3S)-Citryl-CoA => Oxaloacetate + Acetyl-CoA. Reaction R00354. No gene is listed for this step.

## Reaction sequence 11 (genes listed for only part of it)
1. Glycine => L-Serine. 5,10-Methylenetetrahydrofolate + Glycine + H2O <=> Tetrahydrofolate + L-Serine (R00945, EC 2.1.2.1). Catalysed by glycine hydroxymethyltransferase: glyA (A9D14_06170).
2. L-Serine => Hydroxypyruvate. Reaction R00588. No gene is listed for this step.
3. Hydroxypyruvate => D-Glycerate. Reaction R01388. No gene is listed for this step.
4. D-Glycerate => 2-Phospho-D-glycerate. D-Glycerate + ATP <=> 2-Phospho-D-glycerate + ADP (R08572, EC 2.7.1.165). Catalysed by glycerate 2-kinase: A9D14_16305.
5. 2-Phospho-D-glycerate <=> Phosphoenolpyruvate. Reaction R00658 (A9D14_06235, A9D14_19255), as in step 9 of reaction sequence 1.
6. Phosphoenolpyruvate => Oxaloacetate. Reaction R00345 (A9D14_02795), as in step 3 of reaction sequence 10.
7. Oxaloacetate <=> (S)-Malate. Reaction R00342 (A9D14_04230), as in step 10 of reaction sequence 2.
8. (S)-Malate => L-Malyl-CoA. Reaction R01256. No gene is listed for this step.
9. L-Malyl-CoA <=> Glyoxylate. Reaction R00473. No gene is listed for this step.
10. Glyoxylate => Glycine. Reaction R00588. No gene is listed for this step.

## Reaction sequence 12
1. Propanoyl-CoA => (S)-Methylmalonyl-CoA. ATP + Propanoyl-CoA + HCO3- <=> ADP + Orthophosphate + (S)-Methylmalonyl-CoA (R01859, EC 6.4.1.3). Catalysed by propionyl-CoA carboxylase beta subunit: A9D14_02375.
2. (S)-Methylmalonyl-CoA => (R)-Methylmalonyl-CoA. (R)-Methylmalonyl-CoA <=> (S)-Methylmalonyl-CoA (R02765, EC 5.1.99.1). Catalysed by methylmalonyl-CoA/ethylmalonyl-CoA epimerase: A9D14_02385, A9D14_14725.
3. (R)-Methylmalonyl-CoA <=> Succinyl-CoA (R00833, EC 5.4.99.2). Catalysed by methylmalonyl-CoA mutase: A9D14_02395.

## Further reactions
- Acetyl-CoA => Malonyl-CoA. ATP + Acetyl-CoA + HCO3- <=> ADP + Orthophosphate + Malonyl-CoA (R00742, EC 6.4.1.2). Catalysed by acetyl-CoA carboxylase, biotin carboxylase subunit: A9D14_03120; acetyl-CoA carboxylase carboxyl transferase subunit alpha: A9D14_09755; acetyl-CoA carboxylase carboxyl transferase subunit beta: A9D14_04475; acetyl-CoA carboxylase biotin carboxyl carrier protein: A9D14_03125.
- 3-Hydroxypropionyl-CoA => Propenoyl-CoA. 3-Hydroxypropionyl-CoA <=> Propenoyl-CoA + H2O (R03045, EC 4.2.1.17). Catalysed by 3-hydroxyacyl-CoA dehydrogenase / enoyl-CoA hydratase / 3-hydroxybutyryl-CoA epimerase: A9D14_15040, A9D14_17085.
- Crotonoyl-CoA <=> (S)-3-Hydroxybutanoyl-CoA. (S)-3-Hydroxybutanoyl-CoA <=> Crotonoyl-CoA + H2O (R03026, EC 4.2.1.17). Catalysed by 3-hydroxyacyl-CoA dehydrogenase / enoyl-CoA hydratase / 3-hydroxybutyryl-CoA epimerase: A9D14_15040, A9D14_17085.
- (S)-3-Hydroxybutanoyl-CoA <=> Acetoacetyl-CoA. (S)-3-Hydroxybutanoyl-CoA + NAD+ <=> Acetoacetyl-CoA + NADH + H+ (R01975, EC 1.1.1.35). Catalysed by 3-hydroxyacyl-CoA dehydrogenase / enoyl-CoA hydratase / 3-hydroxybutyryl-CoA epimerase: A9D14_15040, A9D14_17085; 3-hydroxyacyl-CoA dehydrogenase: A9D14_07560, A9D14_09940, A9D14_16155.
- Acetoacetyl-CoA <=> Acetyl-CoA. 2 Acetyl-CoA <=> CoA + Acetoacetyl-CoA (R00238, EC 2.3.1.16, 2.3.1.9). Catalysed by acetyl-CoA C-acetyltransferase: A9D14_10100, A9D14_15035, A9D14_16180, A9D14_16220, A9D14_16275, A9D14_17080.
- Acetoacetyl-CoA <=> (R)-3-Hydroxybutanoyl-CoA. (R)-3-Hydroxybutanoyl-CoA + NADP+ <=> Acetoacetyl-CoA + NADPH + H+ (R01977, EC 1.1.1.36). Catalysed by acetoacetyl-CoA reductase: A9D14_12135.
- (R)-3-Hydroxybutanoyl-CoA <=> Crotonoyl-CoA. (R)-3-Hydroxybutanoyl-CoA <=> Crotonoyl-CoA + H2O (R03027, EC 4.2.1.55). Catalysed by 3-hydroxybutyryl-CoA dehydratase: A9D14_14730.
- (2S)-Ethylmalonyl-CoA <=> (2R)-Ethylmalonyl-CoA (R09979, EC 5.1.99.1). Catalysed by methylmalonyl-CoA/ethylmalonyl-CoA epimerase: A9D14_02385, A9D14_14725.
- Hydrogen peroxide => Oxygen. 2 Hydrogen peroxide <=> Oxygen + 2 H2O (R00009, EC 1.11.1.6). Catalysed by catalase: A9D14_10010.
- beta-D-Glucose 6-phosphate => D-Glucono-1,5-lactone 6-phosphate. beta-D-Glucose 6-phosphate + NAD+ <=> D-Glucono-1,5-lactone 6-phosphate + NADH + H+ (R10907, EC 1.1.1.363). Catalysed by glucose-6-phosphate 1-dehydrogenase: A9D14_02810.
- 5,10-Methylenetetrahydromethanopterin => 5-Methyl-5,6,7,8-tetrahydromethanopterin. 5,10-Methylenetetrahydromethanopterin + Reduced coenzyme F420 <=> 5-Methyl-5,6,7,8-tetrahydromethanopterin + Coenzyme F420 (R04464, EC 1.5.98.2). Catalysed by 5,10-methylenetetrahydromethanopterin reductase: A9D14_14795.
- Acetate => Acetyl-CoA. ATP + Acetate + CoA <=> AMP + Diphosphate + Acetyl-CoA (R00235, EC 6.2.1.1). Catalysed by acetyl-CoA synthetase: A9D14_03200.
- 10-Formyltetrahydrofolate => 5,10-Methenyltetrahydrofolate. 5,10-Methenyltetrahydrofolate + H2O <=> 10-Formyltetrahydrofolate + H+ (R01655, EC 3.5.4.9). Catalysed by methylenetetrahydrofolate dehydrogenase (NADP+) / methenyltetrahydrofolate cyclohydrolase: A9D14_02775, A9D14_17185.
- 5,10-Methenyltetrahydrofolate => 5,10-Methylenetetrahydrofolate. 5,10-Methylenetetrahydrofolate + NADP+ <=> 5,10-Methenyltetrahydrofolate + NADPH (R01220, EC 1.5.1.5). Catalysed by methylenetetrahydrofolate dehydrogenase (NADP+) / methenyltetrahydrofolate cyclohydrolase: A9D14_02775, A9D14_17185.
- 5,10-Methylenetetrahydrofolate => 5-Methyltetrahydrofolate. 5-Methyltetrahydrofolate + NAD+ <=> 5,10-Methylenetetrahydrofolate + NADH + H+ (R07168, EC 1.5.1.54). Catalysed by methylenetetrahydrofolate reductase (NADH): A9D14_12275, A9D14_17175.
- 3-Oxopropanoate => Acetyl-CoA. 3-Oxopropanoate + CoA + NAD+ <=> Acetyl-CoA + CO2 + NADH + H+ (R00705, EC 1.2.1.18, 1.2.1.27). Catalysed by malonate-semialdehyde dehydrogenase (acetylating) / methylmalonate-semialdehyde dehydrogenase: A9D14_07620.
- 3-Oxopropanoate => Acetyl-CoA. 3-Oxopropanoate + CoA + NADP+ <=> Acetyl-CoA + CO2 + NADPH + H+ (R00706, EC 1.2.1.18). Catalysed by malonate-semialdehyde dehydrogenase (acetylating) / methylmalonate-semialdehyde dehydrogenase: A9D14_07620.
- 2-Dehydro-3-deoxy-D-gluconate => 2-Dehydro-3-deoxy-6-phospho-D-gluconate. ATP + 2-Dehydro-3-deoxy-D-gluconate <=> ADP + 2-Dehydro-3-deoxy-6-phospho-D-gluconate (R01541, EC 2.7.1.45). Catalysed by 2-dehydro-3-deoxygluconokinase: A9D14_02890, A9D14_15740.
- Oxaloacetate => Phosphoenolpyruvate. ATP + Oxaloacetate <=> ADP + Phosphoenolpyruvate + CO2 (R00341, EC 4.1.1.49). Catalysed by phosphoenolpyruvate carboxykinase (ATP): A9D14_01860.
- O-Acetyl-L-serine + Hydrogen sulfide => L-Cysteine. O-Acetyl-L-serine + Hydrogen sulfide <=> L-Cysteine + Acetate (R00897, EC 2.5.1.47). Catalysed by cysteine synthase: A9D14_06435, A9D14_10475.
- D-Ribose 5-phosphate <=> 5-Phospho-alpha-D-ribose 1-diphosphate. ATP + D-Ribose 5-phosphate <=> AMP + 5-Phospho-alpha-D-ribose 1-diphosphate (R01049, EC 2.7.6.1). Catalysed by ribose-phosphate pyrophosphokinase: A9D14_00345, A9D14_17795.
- (Z)-But-2-ene-1,2,3-tricarboxylate <=> (2S,3R)-3-Hydroxybutane-1,2,3-tricarboxylate. (2S,3R)-3-Hydroxybutane-1,2,3-tricarboxylate <=> (Z)-But-2-ene-1,2,3-tricarboxylate + H2O (R04425, EC 4.2.1.99). Catalysed by aconitate hydratase A / 2-methylisocitrate dehydratase: A9D14_00070.
- Pyruvate => Acetyl-CoA. Pyruvate + CoA + NAD+ <=> Acetyl-CoA + CO2 + NADH + H+ (R00209, EC 1.2.1.104). Catalysed by pyruvate dehydrogenase E1 component subunit alpha: A9D14_07910; pyruvate dehydrogenase E1 component subunit beta: A9D14_07905; dihydrolipoyl dehydrogenase: A9D14_04210, A9D14_07630; pyruvate dehydrogenase E2 component (dihydrolipoyllysine-residue acetyltransferase): A9D14_07640, A9D14_15190, A9D14_16600.
- 2-Oxoglutarate => Succinyl-CoA. 2-Oxoglutarate + CoA + NAD+ <=> Succinyl-CoA + CO2 + NADH + H+ (R08549, EC 1.2.1.105). Catalysed by 2-oxoglutarate dehydrogenase E1 component: A9D14_04220; dihydrolipoyl dehydrogenase: A9D14_04210, A9D14_07630; 2-oxoglutarate dehydrogenase E2 component (dihydrolipoamide succinyltransferase): A9D14_04215.
- alpha-D-Glucose 6-phosphate <=> beta-D-Fructose 6-phosphate (R02740, EC 5.3.1.9). Catalysed by glucose-6-phosphate isomerase: A9D14_02355.
- L-Serine => Ammonia + Pyruvate. L-Serine <=> Pyruvate + Ammonia (R00220, EC 4.3.1.19). Catalysed by threonine dehydratase: A9D14_08000, A9D14_10565.
- Formaldehyde => Formate. S-Formylglutathione + H2O <=> Formate + Glutathione (R00527, EC 3.1.2.12). Catalysed by S-formylglutathione hydrolase: A9D14_04660.
- Formaldehyde => Formate. S-(Hydroxymethyl)glutathione + NAD+ <=> S-Formylglutathione + NADH + H+ (R06983, EC 1.1.1.284). Catalysed by S-(hydroxymethyl)glutathione dehydrogenase / alcohol dehydrogenase: A9D14_04645, A9D14_14430, A9D14_16190.
- Links beta-D-Glucose and D-Glucono-1,5-lactone. beta-D-Glucose + NAD+ <=> D-Glucono-1,5-lactone + NADH + H+ (R01520, EC 1.1.1.47). Catalysed by glucose 1-dehydrogenase: A9D14_17140.
- D-Glucono-1,5-lactone => D-Gluconic acid. D-Glucono-1,5-lactone + H2O <=> D-Gluconic acid (R01519, EC 3.1.1.17). Catalysed by gluconolactonase: A9D14_07935.
- Links beta-D-Glucose and D-Glucono-1,5-lactone. beta-D-Glucose + NADP+ <=> D-Glucono-1,5-lactone + NADPH + H+ (R01521, EC 1.1.1.47). Catalysed by glucose 1-dehydrogenase: A9D14_17140.

This pathway is Carbon metabolism - Croceicoccus marinus.
KEGG pathway cman01200
Class: Pathway map

## Modules complete in this genome
- Serine biosynthesis, glycerate-3P => serine (M00020)
- Citrate cycle, first carbon oxidation, oxaloacetate => 2-oxoglutarate (M00010)
- Citrate cycle, second carbon oxidation, 2-oxoglutarate => oxaloacetate (M00011)
- Glyoxylate cycle (M00012)
- Glycolysis, core module involving three-carbon compounds (M00002)
- PRPP biosynthesis, ribose-5P => PRPP (M00005)
- Glycolysis (Embden-Meyerhof pathway), glucose => pyruvate (M00001)
- Pentose phosphate pathway, non-oxidative phase, fructose-6P => ribose-5P (M00007)
- Entner-Doudoroff pathway, glucose-6P => glyceraldehyde-3P + pyruvate (M00008)
- Citrate cycle (TCA cycle, Krebs cycle) (M00009)
- Glycine cleavage system (M00621)
- CAM (Crassulacean acid metabolism), dark (M00168)
- Pyruvate oxidation, pyruvate => acetyl-CoA (M00307)
- CAM (Crassulacean acid metabolism), light (M00169)
